Pathway: Metabolic pathways - Paraburkholderia aromaticivorans (part 7 of 11)
KEGG pathway parb01100
Organism: Paraburkholderia aromaticivorans (Prokaryotes > Bacteria > Betaproteobacteria > Paraburkholderia)
Derived from the reference map by orthology, which does not show that the pathway is active here.

## Thiamine salvage pathway, HMP/HET => TMP (module M00899, partly present)
Step 4: 4-Amino-5-hydroxymethyl-2-methylpyrimidine diphosphate + 4-Methyl-5-(2-phosphooxyethyl)thiazole <=> Thiamin monophosphate. 4-Amino-5-hydroxymethyl-2-methylpyrimidine diphosphate + 4-Methyl-5-(2-phosphooxyethyl)thiazole <=> Diphosphate + Thiamin monophosphate (R03223, EC 2.5.1.3). Catalysed by thiamine-phosphate pyrophosphorylase: CJU94_07065.

## C10-C20 isoprenoid biosynthesis, bacteria (module M00364, partly present)
Step 1: Dimethylallyl diphosphate + Isopentenyl diphosphate <=> Geranyl diphosphate. Dimethylallyl diphosphate + Isopentenyl diphosphate <=> Diphosphate + Geranyl diphosphate (R01658, EC 2.5.1.1). Catalysed by farnesyl diphosphate synthase: CJU94_29530.
Step 2: Geranyl diphosphate + Isopentenyl diphosphate <=> trans,trans-Farnesyl diphosphate. Geranyl diphosphate + Isopentenyl diphosphate <=> Diphosphate + trans,trans-Farnesyl diphosphate (R02003, EC 2.5.1.10). Catalysed by farnesyl diphosphate synthase: CJU94_29530.
Step 3: trans,trans-Farnesyl diphosphate + Isopentenyl diphosphate <=> Geranylgeranyl diphosphate. Reaction R02061. No gene is listed for this step.

## Galactose degradation, Leloir pathway, galactose => alpha-D-glucose-1P (module M00632, partly present)
Step 1: D-Galactose <=> alpha-D-Galactose (R10619, EC 5.1.3.3). Catalysed by aldose 1-epimerase: CJU94_07940, CJU94_30070.
Step 2: alpha-D-Galactose <=> alpha-D-Galactose 1-phosphate. Reaction R01092. No gene is listed for this step.
Step 3: alpha-D-Galactose 1-phosphate + UDP-glucose <=> UDP-alpha-D-galactose + D-Glucose 1-phosphate. Reaction R00955. No gene is listed for this step.
Step 4: UDP-alpha-D-galactose <=> UDP-glucose. UDP-glucose <=> UDP-alpha-D-galactose (R00291, EC 5.1.3.2). Catalysed by UDP-glucose 4-epimerase: galE (CJU94_01600), galE (CJU94_17640).

## Glycogen degradation, glycogen => glucose-6P (module M00855, partly present)
Step 1: Starch <=> D-Glucose 1-phosphate. Starch + Orthophosphate <=> Amylose + D-Glucose 1-phosphate (R02111, EC 2.4.1.1). Catalysed by glycogen phosphorylase: CJU94_32585; 4-alpha-glucanotransferase: malQ (CJU94_29325).
Step 2: D-Glucose 1-phosphate <=> D-Glucose 6-phosphate (R08639, EC 5.4.2.2). Catalysed by phosphomannomutase / phosphoglucomutase: CJU94_01580.

## GDP-DDmanHep biosynthesis, sedoheptulose-7P => GDP-DDmanHep (module M01028, partly present)
Step 1: Sedoheptulose 7-phosphate <=> D-glycero-alpha-D-manno-Heptose 7-phosphate (R09769, EC 5.3.1.28). Catalysed by D-sedoheptulose 7-phosphate isomerase: CJU94_04500, CJU94_14445.
Step 2: D-glycero-alpha-D-manno-Heptose 7-phosphate <=> D-glycero-alpha-D-manno-Heptose 1,7-bisphosphate. Reaction R09770. No gene is listed for this step.
Step 3: D-glycero-alpha-D-manno-Heptose 1,7-bisphosphate <=> D-glycero-alpha-D-manno-Heptose 1-phosphate. D-glycero-alpha-D-manno-Heptose 1,7-bisphosphate + H2O <=> D-glycero-alpha-D-manno-Heptose 1-phosphate + Orthophosphate (R09771, EC 3.1.3.83). Catalysed by D-glycero-D-manno-heptose 1,7-bisphosphate phosphatase: CJU94_02835.
Step 4: D-glycero-alpha-D-manno-Heptose 1-phosphate <=> GDP-D-glycero-alpha-D-manno-heptose. Reaction R09772. No gene is listed for this step.

## Dimethylsulfoniopropionate (DMSP) degradation, demethylation pathway, DMSP => methanethiol (module M00990, partly present)
Step 1: S,S-Dimethyl-beta-propiothetin <=> 3-(Methylthio)propanoate. Reaction R10333. No gene is listed for this step.
Step 2: 3-(Methylthio)propanoate <=> 3-(Methylthio)propanoyl-CoA. ATP + 3-(Methylthio)propanoate + CoA <=> AMP + Diphosphate + 3-(Methylthio)propanoyl-CoA (R10820, EC 6.2.1.44). Catalysed by 3-(methylthio)propionyl---CoA ligase: CJU94_03565, CJU94_15365, CJU94_27545, CJU94_29610.
Step 3: 3-(Methylthio)propanoyl-CoA <=> 3-(Methylthio)acryloyl-CoA. 3-(Methylthio)propanoyl-CoA + Acceptor <=> 3-(Methylthio)acryloyl-CoA + Reduced acceptor (R11130, EC 1.3.99.41). Catalysed by 3-(methylsulfanyl)propanoyl-CoA dehydrogenase: CJU94_02955, CJU94_10020, CJU94_27550.
Step 4: 3-(Methylthio)acryloyl-CoA <=> Methanethiol + Acetaldehyde. Reaction R10936. No gene is listed for this step.

## Further reactions
* 3-Oxopropanoate <=> 3-Hydroxypropanoate. 3-Hydroxypropanoate + NADP+ <=> 3-Oxopropanoate + NADPH + H+ (R09289, EC 1.1.1.-). Catalysed by 3-hydroxypropanoate dehydrogenase: CJU94_20440; 3-hydroxy acid dehydrogenase / malonic semialdehyde reductase: CJU94_02425.
* 3-Hydroxypropionyl-CoA <=> Propenoyl-CoA. 3-Hydroxypropionyl-CoA <=> Propenoyl-CoA + H2O (R03045, EC 4.2.1.17). Catalysed by enoyl-CoA hydratase: CJU94_07515.
* 3-Methylfumaryl-CoA <=> (3S)-Citramalyl-CoA. 3-Methylfumaryl-CoA + H2O <=> (3S)-Citramalyl-CoA (R09282, EC 4.2.1.153). Catalysed by 3-methylfumaryl-CoA hydratase: CJU94_30260.
* trans,trans-Farnesyl diphosphate <=> Presqualene diphosphate. 2 trans,trans-Farnesyl diphosphate <=> Diphosphate + Presqualene diphosphate (R00702, EC 2.5.1.21). Catalysed by farnesyl-diphosphate farnesyltransferase: CJU94_27110.
* Presqualene diphosphate <=> Squalene. Presqualene diphosphate + NADPH + H+ <=> Diphosphate + Squalene + NADP+ (R02872, EC 2.5.1.21). Catalysed by farnesyl-diphosphate farnesyltransferase: CJU94_27110.
* 3-Oxo-OPC8-CoA <=> OPC6-CoA. OPC6-CoA + Acetyl-CoA <=> CoA + 3-Oxo-OPC8-CoA (R07891, EC 2.3.1.16). Catalysed by acetyl-CoA acyltransferase: CJU94_15355, CJU94_02945.
* 3-Oxo-OPC6-CoA <=> OPC4-CoA. OPC4-CoA + Acetyl-CoA <=> CoA + 3-Oxo-OPC6-CoA (R07895, EC 2.3.1.16). Catalysed by acetyl-CoA acyltransferase: CJU94_15355, CJU94_02945.
* 3-Oxo-OPC4-CoA <=> (+)-7-Isojasmonic acid CoA. (+)-7-Isojasmonic acid CoA + Acetyl-CoA <=> CoA + 3-Oxo-OPC4-CoA (R07899, EC 2.3.1.16). Catalysed by acetyl-CoA acyltransferase: CJU94_15355, CJU94_02945.
* 2-Oxoglutarate + Acetyl-CoA <=> (R)-2-Hydroxybutane-1,2,4-tricarboxylate. Acetyl-CoA + H2O + 2-Oxoglutarate <=> (R)-2-Hydroxybutane-1,2,4-tricarboxylate + CoA (R00271, EC 2.3.3.14). Catalysed by homocitrate synthase NifV: nifV (CJU94_33135).
* Acetoacetyl-CoA <=> (R)-3-Hydroxybutanoyl-CoA. (R)-3-Hydroxybutanoyl-CoA + NADP+ <=> Acetoacetyl-CoA + NADPH + H+ (R01977, EC 1.1.1.36). Catalysed by acetoacetyl-CoA reductase: CJU94_13330, CJU94_15935, CJU94_27600, CJU94_39090.
* 2-Oxoglutarate <=> L-Glutamate. L-Glutamate + NADP+ + H2O <=> 2-Oxoglutarate + Ammonia + NADPH + H+ (R00248, EC 1.4.1.13, 1.4.1.3). Catalysed by glutamate dehydrogenase (NAD(P)+): CJU94_08140; glutamate synthase (NADPH) large chain: CJU94_06975; glutamate synthase (NADPH) small chain: gltD (CJU94_06980).
* 5'-Methylthioadenosine <=> 5-Methylthio-D-ribose. 5'-Methylthioadenosine + H2O <=> Adenine + 5-Methylthio-D-ribose (R01401, EC 3.2.2.9). Catalysed by adenosylhomocysteine nucleosidase: CJU94_10985.
* 5'-Methylthioadenosine <=> S-Methyl-5-thio-D-ribose 1-phosphate. 5'-Methylthioadenosine + Orthophosphate <=> Adenine + S-Methyl-5-thio-D-ribose 1-phosphate (R01402, EC 2.4.2.28). Catalysed by purine-nucleoside/S-methyl-5'-thioadenosine phosphorylase / adenosine deaminase: CJU94_15950.
* 4-Methylthio-2-oxobutanoic acid <=> L-Methionine. 4-Methylthio-2-oxobutanoic acid + L-Glutamate <=> L-Methionine + 2-Oxoglutarate (R07396, EC 2.6.1.57). Catalysed by aromatic-amino-acid transaminase: CJU94_18240.
* Geranylgeranyl diphosphate <=> Prephytoene diphosphate. 2 Geranylgeranyl diphosphate <=> Diphosphate + Prephytoene diphosphate (R02065, EC 2.5.1.32). Catalysed by 15-cis-phytoene synthase: CJU94_15750.
* Prephytoene diphosphate <=> 15-cis-Phytoene. Prephytoene diphosphate <=> Diphosphate + 15-cis-Phytoene (R04218, EC 2.5.1.32). Catalysed by 15-cis-phytoene synthase: CJU94_15750.
* trans-Anhydromevalonate 5-phosphate <=> Isopentenyl phosphate. trans-Anhydromevalonate 5-phosphate <=> Isopentenyl phosphate + CO2 (R12895, EC 4.1.1.126). Catalysed by flavin prenyltransferase: CJU94_07325, CJU94_37975.
* 5-Oxopentanoate <=> Glutarate. 5-Oxopentanoate + NAD+ + H2O <=> Glutarate + NADH + H+ (R02401, EC 1.2.1.20). Catalysed by succinate-semialdehyde dehydrogenase / glutarate-semialdehyde dehydrogenase: CJU94_14320, CJU94_24935, CJU94_26735, gabD.
* Glutarate <=> Glutaryl-CoA. Glutarate + Succinyl-CoA <=> Glutaryl-CoA + Succinate (R13035, EC 2.8.3.-). Catalysed by glutaryl-CoA transferase: CJU94_10830.
* Glutaryl-CoA <=> Crotonoyl-CoA. Glutaryl-CoA + Electron-transferring flavoprotein <=> Crotonoyl-CoA + Reduced electron-transferring flavoprotein + CO2 (R02488, EC 1.3.8.6). Catalysed by glutaryl-CoA dehydrogenase: CJU94_02360.
* L-Lysine <=> D-Lysine (R00460, EC 5.1.1.10). Catalysed by amino-acid racemase: CJU94_12105.
* D-Lysine <=> 6-Amino-2-oxohexanoate (R13034). Catalysed by D-lysine oxidase: CJU94_25265.
* Delta1-Piperideine-2-carboxylate <=> L-Pipecolate. L-Pipecolate + NADP+ <=> Delta1-Piperideine-2-carboxylate + NADPH + H+ (R02203, EC 1.5.1.1). Catalysed by 1-piperideine-2-carboxylate/1-pyrroline-2-carboxylate reductase [NAD(P)H]: CJU94_20935.
* L-2-Aminoadipate 6-semialdehyde <=> L-2-Aminoadipate (R13037). Catalysed by L-aminoadipate-semialdehyde dehydrogenase: CJU94_30270.
* L-2-Aminoadipate <=> 2-Oxoadipate. L-2-Aminoadipate + 2-Oxoglutarate <=> 2-Oxoadipate + L-Glutamate (R01939, EC 2.6.1.39). Catalysed by 2-aminoadipate transaminase: CJU94_19270.
* D-Glycerate <=> 2-Phospho-D-glycerate. D-Glycerate + ATP <=> 2-Phospho-D-glycerate + ADP (R08572, EC 2.7.1.165). Catalysed by glycerate 2-kinase: CJU94_15485; glycerate 2-kinase: CJU94_11960.
* Demethylmenaquinol <=> Menaquinol. Demethylmenaquinol + S-Adenosyl-L-methionine <=> Menaquinol + S-Adenosyl-L-homocysteine (R09736, EC 2.1.1.163). Catalysed by demethylmenaquinone methyltransferase / 2-methoxy-6-polyprenyl-1,4-benzoquinol methylase: CJU94_03015.
* D-Xylulose <=> D-Xylulose 5-phosphate. ATP + D-Xylulose <=> ADP + D-Xylulose 5-phosphate (R01639, EC 2.7.1.17). Catalysed by xylulokinase: CJU94_08700, xylB (CJU94_08785).
* Coproporphyrin III <=> Fe-coproporphyrin III. Fe-coproporphyrin III + 2 H+ <=> Coproporphyrin III + Fe2+ (R11329, EC 4.99.1.9). Catalysed by protoporphyrin/coproporphyrin ferrochelatase: CJU94_02575.
* L-Galactose <=> L-Galactono-1,4-lactone. L-Galactose + NAD+ <=> L-Galactono-1,4-lactone + NADH + H+ (R07675, EC 1.1.1.122). Catalysed by D-threo-aldose 1-dehydrogenase: CJU94_28980.
* Pyruvate <=> L-Alanine. L-Alanine + 2-Oxoglutarate <=> Pyruvate + L-Glutamate (R00258, EC 2.6.1.2). Catalysed by alanine-synthesizing transaminase: CJU94_16140.
* CO2 <=> Formylmethanofuran. Formylmethanofuran + 2 Oxidized ferredoxin + H2O <=> Methanofuran + 2 Reduced ferredoxin + CO2 + 2 H+ (R03015, EC 1.2.7.12). Catalysed by formylmethanofuran dehydrogenase subunit A: CJU94_31070; formylmethanofuran dehydrogenase subunit B: CJU94_31075; formylmethanofuran dehydrogenase subunit C: CJU94_31060.
* Formylmethanofuran <=> 5-Formyl-5,6,7,8-tetrahydromethanopterin. Formylmethanofuran + 5,6,7,8-Tetrahydromethanopterin <=> Methanofuran + 5-Formyl-5,6,7,8-tetrahydromethanopterin (R03390, EC 2.3.1.101). Catalysed by formylmethanofuran--tetrahydromethanopterin N-formyltransferase: fhcD (CJU94_31065).
* 5-Formyl-5,6,7,8-tetrahydromethanopterin <=> 5,10-Methenyltetrahydromethanopterin. 5,10-Methenyltetrahydromethanopterin + H2O <=> 5-Formyl-5,6,7,8-tetrahydromethanopterin + H+ (R03464, EC 3.5.4.27). Catalysed by methenyltetrahydromethanopterin cyclohydrolase: CJU94_31195.
* N-Acetyl-L-citrulline <=> L-Citrulline. N-Acetyl-L-citrulline + H2O <=> Acetate + L-Citrulline (R09107, EC 3.5.1.16). Catalysed by acetylornithine deacetylase: argE.
* Anthraniloyl-CoA <=> 2-Methylquinolin-4-ol. Anthraniloyl-CoA + 2 Malonyl-CoA <=> 2-Methylquinolin-4-ol + 3 CO2 + 3 CoA (R12049, EC 2.3.1.-). Catalysed by acyl carrier protein: CJU94_09645, CJU94_09650, CJU94_10395.
* Indoleglycerol phosphate <=> Indole. Indoleglycerol phosphate <=> Indole + D-Glyceraldehyde 3-phosphate (R02340, EC 4.2.1.20). Catalysed by tryptophan synthase alpha chain: CJU94_29260; tryptophan synthase beta chain: trpB.
* Nitrogen <=> Ammonia. 16 ATP + Nitrogen + 8 Reduced ferredoxin + 8 H+ + 16 H2O <=> 16 Orthophosphate + 16 ADP + 8 Oxidized ferredoxin + 2 Ammonia + Hydrogen (R05185, EC 1.18.6.1). Catalysed by nitrogenase molybdenum-iron protein alpha chain: nifD (CJU94_32990); nitrogenase iron protein NifH: nifH (CJU94_32995); nitrogenase molybdenum-iron protein beta chain: nifK (CJU94_36080).
* Acetate <=> Acetyl-CoA. ATP + Acetate + CoA <=> AMP + Diphosphate + Acetyl-CoA (R00235, EC 6.2.1.1). Catalysed by acetyl-CoA synthetase: CJU94_11275, acs (CJU94_13285), acs (CJU94_18040), CJU94_23590.
* L-Gulonate <=> L-Gulono-1,4-lactone. L-Gulono-1,4-lactone + H2O <=> L-Gulonate (R02933, EC 3.1.1.17). Catalysed by gluconolactonase: CJU94_26390, CJU94_34390, CJU94_35380.
* 5,10-Methylenetetrahydrofolate <=> 5-Methyltetrahydrofolate. 5-Methyltetrahydrofolate + NAD+ <=> 5,10-Methylenetetrahydrofolate + NADH + H+ (R07168, EC 1.5.1.54). Catalysed by methylenetetrahydrofolate reductase (NADH): metF (CJU94_06270).
* L-4-Hydroxyphenylglycine + L-Arginine + L-Serine <=> Nocardicin G. 5 ATP + 3 L-4-Hydroxyphenylglycine + L-Arginine + L-Serine + H2O <=> 5 AMP + 5 Diphosphate + Nocardicin G + L-4-Hydroxyphenylglycyl-L-arginine (R10880). Catalysed by MbtH protein: CJU94_26945.
* Phosphoenolpyruvate <=> 3-Phosphonopyruvate (R00661, EC 5.4.2.9). Catalysed by phosphoenolpyruvate phosphomutase: aepX (CJU94_32420).
* 3-Phosphonopyruvate <=> Phosphonoacetaldehyde. 3-Phosphonopyruvate <=> Phosphonoacetaldehyde + CO2 (R04053, EC 4.1.1.82). Catalysed by phosphonopyruvate decarboxylase: aepY (CJU94_32425).
* Thiamin monophosphate <=> Thiamine. Thiamin monophosphate + H2O <=> Thiamine + Orthophosphate (R02135, EC 3.1.3.100). Catalysed by ribosome biogenesis GTPase / thiamine phosphate phosphatase: rsgA (CJU94_10085).
* 2-trans,6-trans-Farnesal <=> Farnesoic acid. 2-trans,6-trans-Farnesal + NAD+ + H2O <=> Farnesoic acid + NADH + H+ (R08146, EC 1.2.1.3). Catalysed by aldehyde dehydrogenase (NAD+): CJU94_00800, CJU94_13770, CJU94_17490, CJU94_22200, CJU94_27445, CJU94_29890, CJU94_31770, CJU94_32020, CJU94_32300.
* Nicotinate <=> 6-Hydroxynicotinate. Nicotinate + H2O + 2 Ferricytochrome <=> 6-Hydroxynicotinate + 2 Ferrocytochrome + 2 H+ (R09473, EC 1.17.2.1). Catalysed by nicotinate dehydrogenase subunit A: CJU94_26120, CJU94_31355; nicotinate dehydrogenase subunit B: CJU94_26115, CJU94_31350.
* Maleic acid <=> Fumarate (R01087, EC 5.2.1.1). Catalysed by maleate isomerase: CJU94_11795.
* L-Threonine <=> 2-Oxobutanoate. L-Threonine <=> 2-Oxobutanoate + Ammonia (R00996, EC 4.3.1.19). Catalysed by threonine dehydratase: ilvA, CJU94_15810.
* S-Adenosyl-L-homocysteine <=> S-Ribosyl-L-homocysteine. S-Adenosyl-L-homocysteine + H2O <=> S-Ribosyl-L-homocysteine + Adenine (R00194, EC 3.2.2.9). Catalysed by adenosylhomocysteine nucleosidase: CJU94_10985.
* 7,8-Dihydroneopterin 3'-triphosphate <=> 6-Pyruvoyltetrahydropterin. 7,8-Dihydroneopterin 3'-triphosphate <=> 6-Pyruvoyltetrahydropterin + Triphosphate (R04286, EC 4.2.3.12). Catalysed by 6-pyruvoyltetrahydropterin/6-carboxytetrahydropterin synthase: queD.
* [5-(Aminomethyl)furan-3-yl]methyl phosphate <=> [5-(Aminomethyl)furan-3-yl]methyl diphosphate. [5-(Aminomethyl)furan-3-yl]methyl phosphate + ATP <=> [5-(Aminomethyl)furan-3-yl]methyl diphosphate + ADP (R11039, EC 2.7.4.31). Catalysed by 5-(aminomethyl)-3-furanmethanol phosphate kinase: CJU94_31095.
* Ammonia <=> L-Glutamine. ATP + L-Glutamate + Ammonia <=> ADP + Orthophosphate + L-Glutamine (R00253, EC 6.3.1.2). Catalysed by glutamine synthetase: glnA (CJU94_12065), CJU94_24205.
* (2R)-3-Sulfolactate <=> 3-Sulfopyruvate. (2R)-3-Sulfolactate + NAD+ <=> 3-Sulfopyruvate + NADH + H+ (R07136, EC 1.1.1.37). Catalysed by malate dehydrogenase: CJU94_29170.
* Propanoyl-CoA <=> Propenoyl-CoA. Electron-transferring flavoprotein + Propanoyl-CoA <=> Reduced electron-transferring flavoprotein + Propenoyl-CoA (R04432, EC 1.3.8.1). Catalysed by butyryl-CoA dehydrogenase: CJU94_04255.
* 3-Oxopropanoate <=> Acetyl-CoA. 3-Oxopropanoate + CoA + NAD+ <=> Acetyl-CoA + CO2 + NADH + H+ (R00705, EC 1.2.1.18, 1.2.1.27). Catalysed by malonate-semialdehyde dehydrogenase (acetylating) / methylmalonate-semialdehyde dehydrogenase: mmsA (CJU94_05605), mmsA (CJU94_20100), mmsA (CJU94_23585).
* 3-Oxopropanoate <=> Acetyl-CoA. 3-Oxopropanoate + CoA + NADP+ <=> Acetyl-CoA + CO2 + NADPH + H+ (R00706, EC 1.2.1.18). Catalysed by malonate-semialdehyde dehydrogenase (acetylating) / methylmalonate-semialdehyde dehydrogenase: mmsA.
* Reduced FMN <=> FMN. Reduced FMN + NAD+ <=> FMN + NADH + H+ (R05705, EC 1.5.1.36). Catalysed by flavin reductase (NADH): hpaC (CJU94_31905).
* Uracil <=> (Z)-3-Ureidoacrylate peracid. Uracil + Reduced FMN + Oxygen <=> (Z)-3-Ureidoacrylate peracid + FMN (R09936, EC 1.14.99.46). Catalysed by flavin reductase: CJU94_38990.
* 3-Aminopropanal <=> beta-Alanine. 3-Aminopropanal + NAD+ + H2O <=> beta-Alanine + NADH + H+ (R00904, EC 1.2.1.3). Catalysed by aldehyde dehydrogenase (NAD+): CJU94_00800, CJU94_13770, CJU94_17490, CJU94_22200, CJU94_27445, CJU94_29890, CJU94_31770, CJU94_32020, CJU94_32300.
* 8-Amino-7-(carboxyamino)nonanoate <=> Dethiobiotin. 8-Amino-7-(carboxyamino)nonanoate + ATP <=> Dethiobiotin + ADP + Orthophosphate (R12934, EC 6.3.3.3). Catalysed by dethiobiotin synthetase: bioD.
* CDP-4-dehydro-6-deoxy-D-glucose <=> CDP-4-dehydro-3,6-dideoxy-D-glucose. CDP-4-dehydro-3,6-dideoxy-D-glucose + NAD+ + H2O <=> CDP-4-dehydro-6-deoxy-D-glucose + NADH + H+ (R03391, EC 1.17.1.1). Catalysed by CDP-4-dehydro-6-deoxyglucose reductase, E3: CJU94_09280.
* CDP-4-dehydro-6-deoxy-D-glucose <=> CDP-4-dehydro-3,6-dideoxy-D-glucose. CDP-4-dehydro-3,6-dideoxy-D-glucose + NADP+ + H2O <=> CDP-4-dehydro-6-deoxy-D-glucose + NADPH + H+ (R03392, EC 1.17.1.1). Catalysed by CDP-4-dehydro-6-deoxyglucose reductase, E3: CJU94_09280.
* L-Histidine <=> Hercynine. L-Histidine + 3 S-Adenosyl-L-methionine + H+ <=> Hercynine + 3 S-Adenosyl-L-homocysteine (R01169, EC 2.1.1.44). Catalysed by L-histidine Nalpha-methyltransferase: egtD (CJU94_28475).
* 1D-myo-Inositol 3-phosphate <=> myo-Inositol. 1D-myo-Inositol 3-phosphate + H2O <=> myo-Inositol + Orthophosphate (R01187, EC 3.1.3.25). Catalysed by myo-inositol-1(or 4)-monophosphatase: CJU94_12540.
* N4-Acetylaminobutanal <=> 4-Acetamidobutanoate. N4-Acetylaminobutanal + NAD+ + H2O <=> 4-Acetamidobutanoate + NADH + H+ (R05050, EC 1.2.1.3). Catalysed by aldehyde dehydrogenase (NAD+): CJU94_00800, CJU94_13770, CJU94_17490, CJU94_22200, CJU94_27445, CJU94_29890, CJU94_31770, CJU94_32020, CJU94_32300.
* (S)-Malate <=> Pyruvate + CO2. (S)-Malate + NADP+ <=> Pyruvate + CO2 + NADPH + H+ (R00216, EC 1.1.1.40). Catalysed by malate dehydrogenase (oxaloacetate-decarboxylating)(NADP+): CJU94_06525, CJU94_07970, CJU94_17700.
* 1-Acyl-sn-glycerol 3-phosphate <=> Phosphatidate. Phosphatidate + CoA <=> 1-Acyl-sn-glycerol 3-phosphate + Acyl-CoA (R02241, EC 2.3.1.51). Catalysed by 1-acyl-sn-glycerol-3-phosphate acyltransferase: CJU94_01870, CJU94_02840, CJU94_23905.
* (S)-beta-Tyrosyl-[pcp] <=> (S)-3-Chloro-beta-tyrosyl-[pcp]. (S)-beta-Tyrosyl-[pcp] + FADH2 + Cl- + Oxygen + H+ <=> (S)-3-Chloro-beta-tyrosyl-[pcp] + FAD + 2 H2O (R11368, EC 1.14.19.-). Catalysed by flavin reductase: CJU94_16560.
* dTDP-4-oxo-6-deoxy-D-glucose <=> dTDP-4-amino-4,6-dideoxy-D-glucose. dTDP-4-amino-4,6-dideoxy-D-glucose + 2-Oxoglutarate <=> dTDP-4-oxo-6-deoxy-D-glucose + L-Glutamate (R02773, EC 2.6.1.33). Catalysed by dTDP-4-amino-4,6-dideoxy-D-glucose transaminase: CJU94_05880.
* (S)-1-Pyrroline-5-carboxylate <=> L-Proline. L-Proline + NAD+ <=> (S)-1-Pyrroline-5-carboxylate + NADH + H+ (R01248, EC 1.5.1.2). Catalysed by pyrroline-5-carboxylate reductase: CJU94_02660.
* dTDP-4-oxo-6-deoxy-D-glucose <=> dTDP-4-amino-4,6-dideoxy-D-galactose. dTDP-4-amino-4,6-dideoxy-D-galactose + 2-Oxoglutarate <=> dTDP-4-oxo-6-deoxy-D-glucose + L-Glutamate (R04438, EC 2.6.1.59). Catalysed by dTDP-4-amino-4,6-dideoxygalactose transaminase: CJU94_01665.
* Prephenate <=> 3-(4-Hydroxyphenyl)pyruvate. Prephenate + NAD+ <=> 3-(4-Hydroxyphenyl)pyruvate + CO2 + NADH + H+ (R01728, EC 1.3.1.12). Catalysed by prephenate dehydrogenase: CJU94_09915.
* Prephenate <=> L-Arogenate. Oxaloacetate + L-Arogenate <=> L-Aspartate + Prephenate (R01731, EC 2.6.1.57). Catalysed by aromatic-amino-acid transaminase: CJU94_18240.
* 1-Acylglycerol <=> Glycerol. 1-Acylglycerol + H2O <=> Glycerol + Fatty acid (R01351, EC 3.1.1.23). Catalysed by acylglycerol lipase: CJU94_09990.
* Toluene <=> Benzyl alcohol. Benzyl alcohol + 2 Oxidized ferredoxin + H2O <=> Toluene + Oxygen + 2 Reduced ferredoxin + 2 H+ (R02550, EC 1.14.13.-). Catalysed by toluene monooxygenase system protein A: CJU94_38140; toluene monooxygenase system protein B: CJU94_38145; toluene monooxygenase system ferredoxin subunit: CJU94_38150; toluene monooxygenase system protein D: CJU94_38155; toluene monooxygenase system protein E: CJU94_38160; toluene monooxygenase electron transfer component: CJU94_38165.
* (R)-2-Aza-beta-tyrosyl-[pcp] <=> (R)-2-Aza-3-chloro-beta-tyrosyl-[pcp]. (R)-2-Aza-beta-tyrosyl-[pcp] + FADH2 + Cl- + Oxygen + H+ <=> (R)-2-Aza-3-chloro-beta-tyrosyl-[pcp] + FAD + 2 H2O (R11393, EC 1.14.19.-). Catalysed by flavin reductase: CJU94_16560.
* L-Ornithine <=> D-Ornithine (R00672, EC 5.1.1.10). Catalysed by amino-acid racemase: CJU94_12105.
* L-Arogenate <=> L-Phenylalanine. L-Arogenate <=> L-Phenylalanine + H2O + CO2 (R00691, EC 4.2.1.51, 4.2.1.91). Catalysed by cyclohexadienyl dehydratase: CJU94_05735; chorismate mutase / prephenate dehydratase: pheA.
* L-Ornithine <=> Putrescine. L-Ornithine <=> Putrescine + CO2 (R00670, EC 4.1.1.17). Catalysed by ornithine decarboxylase: CJU94_15520.
* N-Acylsphingosine <=> Glucosylceramide. UDP-glucose + N-Acylsphingosine <=> UDP + Glucosylceramide (R01497, EC 2.4.1.80). Catalysed by ceramide glucosyltransferase: CJU94_14335, CJU94_14360, CJU94_15730, CJU94_27530.
* Nitrite <=> Ammonia. Ammonia + 3 NAD+ + 2 H2O <=> Nitrite + 3 NADH + 3 H+ (R00787, EC 1.7.1.15). Catalysed by nitrite reductase (NADH) large subunit: CJU94_15075; nitrite reductase (NADH) small subunit: nirD (CJU94_15070).
* Methanol <=> Formaldehyde. Methanol + 2 Ferricytochrome cL <=> Formaldehyde + 2 Ferrocytochrome cL + 2 H+ (R01146, EC 1.1.2.10). Catalysed by lanthanide-dependent methanol dehydrogenase: CJU94_31220.
* GDP-4-dehydro-6-deoxy-D-mannose <=> GDP-L-fucose. GDP-L-fucose + NADP+ <=> GDP-4-dehydro-6-deoxy-D-mannose + NADPH + H+ (R05692, EC 1.1.1.271). Catalysed by GDP-L-fucose synthase: CJU94_02145.
* Hexadecanoic acid <=> Palmitoyl-CoA. ATP + Hexadecanoic acid + CoA <=> AMP + Palmitoyl-CoA + Diphosphate (R01280, EC 6.2.1.3). Catalysed by long-chain-fatty-acid---CoA ligase: CJU94_07555, CJU94_08890, CJU94_16760, CJU94_33365.
* Ubiquinone + NADH + H+ => Ubiquinol + NAD+. Ubiquinone + NADH + H+ + 4 H+ <=> Ubiquinol + NAD+ + 4 H+ (R11945, EC 7.1.1.2). Catalysed by NADH-quinone oxidoreductase subunit A: CJU94_18540; NADH-quinone oxidoreductase subunit B: CJU94_18535; NADH-quinone oxidoreductase subunit C: CJU94_18530; NADH-quinone oxidoreductase subunit D: CJU94_18525; NADH-quinone oxidoreductase subunit E: CJU94_18520; NADH-quinone oxidoreductase subunit F: CJU94_18515; NADH-quinone oxidoreductase subunit G: CJU94_18510; NADH-quinone oxidoreductase subunit H: CJU94_18505; NADH-quinone oxidoreductase subunit I: CJU94_18500; NADH-quinone oxidoreductase subunit J: CJU94_18495; NADH-quinone oxidoreductase subunit K: CJU94_18490; NADH-quinone oxidoreductase subunit L: CJU94_18485; NADH-quinone oxidoreductase subunit M: CJU94_18480, CJU94_21355; NADH-quinone oxidoreductase subunit N: CJU94_18475.
* D-Ribose 5-phosphate <=> 5-Phospho-alpha-D-ribose 1-diphosphate. ATP + D-Ribose 5-phosphate <=> AMP + 5-Phospho-alpha-D-ribose 1-diphosphate (R01049, EC 2.7.6.1). Catalysed by ribose-phosphate pyrophosphokinase: CJU94_03360.
* Thiosulfate <=> Sulfate. Thiosulfate + 5 H2O + 8 Ferricytochrome c <=> 2 Sulfate + 8 Ferrocytochrome c + 10 H+ (R10151). Catalysed by sulfane dehydrogenase subunit SoxC: soxC (CJU94_14805); S-disulfanyl-L-cysteine oxidoreductase SoxD: CJU94_14810.
* Anthranilate <=> Catechol. Anthranilate + Oxygen + NADH + H+ <=> Catechol + Ammonia + CO2 + NAD+ (R00823, EC 1.14.12.1). Catalysed by anthranilate 1,2-dioxygenase (deaminating, decarboxylating) small subunit: CJU94_37915; anthranilate 1,2-dioxygenase large subunit: CJU94_37820, CJU94_37845; anthranilate 1,2-dioxygenase small subunit: CJU94_37825, CJU94_37850; anthranilate 1,2-dioxygenase ferredoxin component: CJU94_39235.
* Anthranilate <=> Catechol. Anthranilate + Oxygen + NADPH + H+ <=> Catechol + Ammonia + CO2 + NADP+ (R00825, EC 1.14.12.1). Catalysed by anthranilate 1,2-dioxygenase (deaminating, decarboxylating) small subunit: CJU94_37915; anthranilate 1,2-dioxygenase large subunit: CJU94_37820, CJU94_37845; anthranilate 1,2-dioxygenase small subunit: CJU94_37825, CJU94_37850; anthranilate 1,2-dioxygenase ferredoxin component: CJU94_39235.
* 2-Oxoadipate <=> Glutaryl-CoA. 2-Oxoadipate + CoA + NAD+ <=> Glutaryl-CoA + CO2 + NADH + H+ (R01933, EC 1.2.1.-). Catalysed by dihydrolipoyl dehydrogenase: lpdA; 2-oxoglutarate dehydrogenase E2 component (dihydrolipoamide succinyltransferase): CJU94_16915.
* 3-Dehydroshikimate <=> 3,4-Dihydroxybenzoate. 3-Dehydroshikimate <=> 3,4-Dihydroxybenzoate + H2O (R01627, EC 4.2.1.118). Catalysed by 3-dehydroshikimate dehydratase: CJU94_24635.
* Malonyl-[acyl-carrier protein] + Hexadecanoyl-[acp] <=> 3-Oxostearoyl-[acp]. Hexadecanoyl-[acp] + Malonyl-[acyl-carrier protein] <=> 3-Oxostearoyl-[acp] + Acyl-carrier protein + CO2 (R07762, EC 2.3.1.179, 2.3.1.41). Catalysed by 3-oxoacyl-[acyl-carrier-protein] synthase I: CJU94_09690, CJU94_09710; 3-oxoacyl-[acyl-carrier-protein] synthase II: CJU94_09705, fabF.
* 3-Oxostearoyl-[acp] <=> (3R)-3-Hydroxyoctadecanoyl-[acyl-carrier protein]. 3-Oxostearoyl-[acp] + NADPH + H+ <=> (3R)-3-Hydroxyoctadecanoyl-[acyl-carrier protein] + NADP+ (R07763, EC 1.1.1.100). Catalysed by 3-oxoacyl-[acyl-carrier protein] reductase: fabG, CJU94_09700, CJU94_14525, CJU94_14605, CJU94_16745, CJU94_17950, CJU94_18750, CJU94_29840, CJU94_39925, CJU94_39930.
* (3R)-3-Hydroxyoctadecanoyl-[acyl-carrier protein] <=> (2E)-Octadecenoyl-[acp]. (3R)-3-Hydroxyoctadecanoyl-[acyl-carrier protein] <=> (2E)-Octadecenoyl-[acp] + H2O (R07764, EC 2.3.1.-, 4.2.1.-). Catalysed by 3-hydroxyacyl-[acyl-carrier-protein] dehydratase: fabZ.
* (2E)-Octadecenoyl-[acp] <=> Octadecanoyl-[acyl-carrier protein]. (2E)-Octadecenoyl-[acp] + NADH + H+ <=> Octadecanoyl-[acyl-carrier protein] + NAD+ (R07765, EC 1.3.1.9). Catalysed by enoyl-[acyl-carrier protein] reductase I: CJU94_12615, CJU94_15695, CJU94_27595.
* Retinol <=> Retinal. Retinol + NAD+ <=> Retinal + NADH + H+ (R02124, EC 1.1.1.1). Catalysed by S-(hydroxymethyl)glutathione dehydrogenase / alcohol dehydrogenase: CJU94_08705; alcohol dehydrogenase, propanol-preferring: CJU94_13205, CJU94_13355.
* CoA <=> Acyl-carrier protein. CoA + Apo-[acyl-carrier protein] <=> Adenosine 3',5'-bisphosphate + Acyl-carrier protein (R01625, EC 2.7.8.7, 2.7.8.-). Catalysed by holo-[acyl-carrier protein] synthase: CJU94_10465; 4'-phosphopantetheinyl transferase: CJU94_27335.
* Acetoacetyl-CoA <=> Acetoacetate. Succinyl-CoA + Acetoacetate <=> Succinate + Acetoacetyl-CoA (R00410, EC 2.8.3.5). Catalysed by 3-oxoacid CoA-transferase subunit A: CJU94_11120; 3-oxoacid CoA-transferase subunit B: CJU94_11125.
* Acetoacetyl-CoA <=> Acetoacetate. ATP + Acetoacetate + CoA <=> AMP + Diphosphate + Acetoacetyl-CoA (R01357, EC 6.2.1.16). Catalysed by acetoacetyl-CoA synthetase: CJU94_01625.
* Acetoacetyl-CoA <=> (S)-3-Hydroxybutanoyl-CoA. (S)-3-Hydroxybutanoyl-CoA + NADP+ <=> Acetoacetyl-CoA + NADPH + H+ (R01976, EC 1.1.1.157). Catalysed by 3-hydroxybutyryl-CoA dehydrogenase: CJU94_18385, CJU94_27565, CJU94_29050.
* (R)-3-Hydroxybutanoyl-CoA <=> Poly-beta-hydroxybutyrate. n (R)-3-Hydroxybutanoyl-CoA <=> Poly-beta-hydroxybutyrate + n CoA (R04254, EC 2.3.1.304). Catalysed by poly[(R)-3-hydroxyalkanoate] polymerase subunit PhaC: CJU94_15945, CJU94_27580.
* Poly-beta-hydroxybutyrate <=> (R)-3-((R)-3-Hydroxybutanoyloxy)butanoate. Poly-beta-hydroxybutyrate + H2O <=> Poly[(R)-3-hydroxybutanoate]x + (R)-3-((R)-3-Hydroxybutanoyloxy)butanoate (R05118, EC 3.1.1.75). Catalysed by poly(3-hydroxybutyrate) depolymerase: CJU94_19145, CJU94_29065.
* (R)-3-((R)-3-Hydroxybutanoyloxy)butanoate <=> (R)-3-Hydroxybutanoate. (R)-3-((R)-3-Hydroxybutanoyloxy)butanoate + H2O <=> 2 (R)-3-Hydroxybutanoate (R00048, EC 3.1.1.22). Catalysed by hydroxybutyrate-dimer hydrolase: CJU94_32465.
* Crotonoyl-CoA <=> Butanoyl-CoA. Butanoyl-CoA + NAD+ <=> Crotonoyl-CoA + NADH + H+ (R01171, EC 1.3.1.44). Catalysed by enoyl-[acyl-carrier protein] reductase / trans-2-enoyl-CoA reductase (NAD+): CJU94_14980.
* 3-Oxopropanoate <=> beta-Alanine. L-Alanine + 3-Oxopropanoate <=> Pyruvate + beta-Alanine (R00907, EC 2.6.1.18). Catalysed by beta-alanine--pyruvate transaminase: CJU94_26095.
